699037.5 (emmamglass/PATHGENN): Biotin metabolism
Organism: Clostridioides difficile M68
3 reactions and 4 genes.
The model file names no subsystems; reactions are grouped by the subsystem or pathway that their identifiers have in BiGG, VMH, KEGG or MetaCyc, so a group may be only a fragment of its pathway.
The model names genes by KEGG entries, such as sgl:SG1466. These are probably homologs, not this organism's own genes.

1. 7,8-Diaminononanoate:carbon-dioxide cyclo-ligase, EC 6.3.3.3
   7-8-Diaminononanoate + ATP + CO2 → Dethiobiotin + ADP + Phosphate + 3 H+  (cytosol)
   Genes: sgl:SG1466

2. Biotin:CoA ligase (AMP-forming), EC 6.2.1.11, 6.3.4.10, 6.3.4.11
   BIOT + ATP → Biotinyl-5-AMP + PPi  (cytosol)
   Genes: dga:DEGR_01000 or cdf:CD630_35580 or hwc:Hqrw_3305

3. Biotinyl-5'-AMP:apo-[carboxylase] ligase (AMP-forming), EC 6.3.4.10, 6.3.4.11, 6.3.4.15
   Apo-[carboxylase] + Biotinyl-5-AMP ⇌ AMP + 2 H+ + Holo-[carboxylase]  (cytosol)
   Genes: dga:DEGR_01000 or cdf:CD630_35580 or hwc:Hqrw_3305

Genes: sgl:SG1466, dga:DEGR_01000, cdf:CD630_35580, hwc:Hqrw_3305